One subsystem of Lactobacillus oris PB013-T2-3 (Tjmoutinho/Lactobacillus), a genome-scale metabolic model of Limosilactobacillus oris: 3 reactions and 2 genes.
The model file names no subsystems; reactions are grouped by the subsystem or pathway that their identifiers have in BiGG, VMH, KEGG or MetaCyc, so a group may be only a fragment of its pathway.

- NAD + BDOH ⇌ NADH + H+ + ACTN in the cytosol. (R,R)-Butane-2,3-diol:NAD+ oxidoreductase (EC 1.1.1.4), encoded by 908339_._3_._peg_._494.
- ACTN ⇌ (S)-Acetoin in the cytosol. (R)-Acetoin racemase (EC 5.1.2.4), encoded by 908339_._3_._peg_._1361.
- NAD + ACTN ⇌ NADH + H+ + DTYL in the cytosol. Acetoin:NAD+ oxidoreductase (EC 1.1.1.-, 1.1.1.304, 1.1.1.5), encoded by 908339_._3_._peg_._494.

Genes: 908339_._3_._peg_._494, 908339_._3_._peg_._1361

Subsystem: Butanoate metabolism